Galactose metabolism in Anaerostipes caccae DSM 14662
Subsystem of AGORA 1.03 Anaerostipes caccae DSM 14662, a genome-scale metabolic model of Anaerostipes caccae DSM 14662. It holds 8 reactions and 16 genes.

reaction | equation | compartment | EC | gene rule | PMID
Galactitol-1-phosphate dehydrogenase | Galactitol 1-phosphate + NAD+ <-> H+ + NADH + D-Tagatose 6-phosphate | cytosol | 1.1.1.251, 1.1.1. | (411490.6.peg.1043 and 411490.6.peg.1045) or (411490.6.peg.1946 and 411490.6.peg.1950) or 411490.6.peg.2147 or 411490.6.peg.3230 or 411490.6.peg.3510 | -
b-galactosidase | H2O + Lactose -> D-Galactose + D-glucose | cytosol | 3.2.1.108, 3.2.1.23 | 411490.6.peg.436 | -
Galactokinase | ATP + D-Galactose -> ADP + (2R,3R,4S,5R,6R)-3,4,5-trihydroxy-6-(hydroxymethyl)oxan-2-yl phosphate + H+ | cytosol | - | 411490.6.peg.1025 | -
Galactose-1-Phosphate Uridylyltransferase | (2R,3R,4S,5R,6R)-3,4,5-trihydroxy-6-(hydroxymethyl)oxan-2-yl phosphate + H+ + UTP <-> Diphosphate + UDP-D-galactose(2-) | cytosol | 2.7.7.10, 2.7.7.64 | 411490.6.peg.1023 | -
UDPglucose 4-Epimerase | UDPglucose <-> UDP-D-galactose(2-) | cytosol | 5.1.3.2 | 411490.6.peg.1021 and 411490.6.peg.1022 | -
UDPglucose-Hexose-1-Phosphate Uridylyltransferase | (2R,3R,4S,5R,6R)-3,4,5-trihydroxy-6-(hydroxymethyl)oxan-2-yl phosphate + UDPglucose <-> D-Glucose 1-phosphate + UDP-D-galactose(2-) | cytosol | 2.7.7.12 | - | -
UTP-Glucose-1-Phosphate Uridylyltransferase | D-Glucose 1-phosphate + H+ + UTP <-> Diphosphate + UDPglucose | cytosol | - | 411490.6.peg.279 | -
Tagatose-bisphosphate aldolase | D-Tagatose 1,6-biphosphate <-> Dihydroxyacetone phosphate + Glyceraldehyde 3-phosphate | cytosol | 4.1.2.40 | 411490.6.peg.1039 or 411490.6.peg.1941 or 411490.6.peg.3511 | -

Genes: 411490.6.peg.1025, 411490.6.peg.1023, 411490.6.peg.279, 411490.6.peg.1043, 411490.6.peg.1045, 411490.6.peg.1946, 411490.6.peg.1950, 411490.6.peg.2147, 411490.6.peg.3230, 411490.6.peg.3510, 411490.6.peg.436, 411490.6.peg.1039, 411490.6.peg.1941, 411490.6.peg.3511, 411490.6.peg.1021, 411490.6.peg.1022